Peptide metabolism in Cutibacterium acnes HL063PA2
Subsystem of AGORA2 Cutibacterium acnes HL063PA2, a genome-scale metabolic model of Cutibacterium acnes HL063PA2, version 2.01. It holds 18 reactions and 5 genes.

reaction | equation | compartment | EC | gene rule | PMID
Hydrolysis of L-alanyl-L-aspartate | L-alanyl-L-aspartate + Water ⇌ L-alanine + L-aspartate | cytosol | 3.4.11.23 | (HMPREF9612_RS04785 or HMPREF9612_RS03490) or HMPREF9612_RS03335 or (HMPREF9612_RS10975 or HMPREF9612_RS10980) or (HMPREF9612_RS10980 or HMPREF9612_RS10975) | -
Hydrolysis of L-alanyl-L-glutamine | L-alanyl-L-glutamine + Water ⇌ L-alanine + L-glutamine | cytosol | 3.4.11.23 | (HMPREF9612_RS04785 or HMPREF9612_RS03490) or HMPREF9612_RS03335 or (HMPREF9612_RS10975 or HMPREF9612_RS10980) or (HMPREF9612_RS10980 or HMPREF9612_RS10975) | -
Hydrolysis of L-alanyl-L-glutamate | L-alanyl-L-glutamate + Water ⇌ L-alanine + L-glutamate | cytosol | 3.4.11.23 | (HMPREF9612_RS04785 or HMPREF9612_RS03490) or HMPREF9612_RS03335 or (HMPREF9612_RS10975 or HMPREF9612_RS10980) or (HMPREF9612_RS10975 or HMPREF9612_RS10980) | -
Hydrolysis of L-alanylglycine | L-alanylglycine + Water ⇌ L-alanine + Glycine | cytosol | 3.4.11.23 | (HMPREF9612_RS04785 or HMPREF9612_RS03490) or HMPREF9612_RS03335 or (HMPREF9612_RS10980 or HMPREF9612_RS10975) or (HMPREF9612_RS10975 or HMPREF9612_RS10980) | -
Hydrolysis of L-alanyl-L-histidine | L-alanyl-L-histidine + Water ⇌ L-alanine + L-histidine | cytosol | 3.4.11.23 | (HMPREF9612_RS04785 or HMPREF9612_RS03490) or HMPREF9612_RS03335 or (HMPREF9612_RS10975 or HMPREF9612_RS10980) or (HMPREF9612_RS10980 or HMPREF9612_RS10975) | -
Hydrolysis of L-alanyl-L-leucine | L-alanyl-L-leucine + Water ⇌ L-alanine + L-leucine | cytosol | 3.4.11.23 | (HMPREF9612_RS04785 or HMPREF9612_RS03490) or HMPREF9612_RS03335 or (HMPREF9612_RS10975 or HMPREF9612_RS10980) or (HMPREF9612_RS10980 or HMPREF9612_RS10975) | -
Hydrolysis of L-alanyl-L-threonine | L-alanyl-L-threonine + Water ⇌ L-alanine + L-threonine | cytosol | 3.4.11.23 | (HMPREF9612_RS04785 or HMPREF9612_RS03490) or HMPREF9612_RS03335 or (HMPREF9612_RS10975 or HMPREF9612_RS10980) or (HMPREF9612_RS10980 or HMPREF9612_RS10975) | -
Hydrolysis of L-methionyl-L-alanine | Water + L-methionyl-L-alanine ⇌ L-alanine + L-methionine | cytosol | 3.4.11.23 | (HMPREF9612_RS04785 or HMPREF9612_RS03490) or HMPREF9612_RS03335 or (HMPREF9612_RS10980 or HMPREF9612_RS10975) or (HMPREF9612_RS10980 or HMPREF9612_RS10975) | -
Hydrolysis of Glycyl-L-methionine | Glycyl-L-methionine + Water ⇌ Glycine + L-methionine | cytosol | 3.4.11.23 | (HMPREF9612_RS04785 or HMPREF9612_RS03490) or HMPREF9612_RS03335 or (HMPREF9612_RS10980 or HMPREF9612_RS10975) or (HMPREF9612_RS10980 or HMPREF9612_RS10975) | -
Hydrolysis of Glycyl-L-asparagine | Glycyl-L-asparagine + Water ⇌ L-asparagine + Glycine | cytosol | 3.4.11.23 | (HMPREF9612_RS04785 or HMPREF9612_RS03490) or HMPREF9612_RS03335 or (HMPREF9612_RS10980 or HMPREF9612_RS10975) or (HMPREF9612_RS10980 or HMPREF9612_RS10975) | -
Hydrolysis of Glycyl-L-aspartate | Glycyl-L-aspartate + Water ⇌ L-aspartate + Glycine | cytosol | 3.4.11.23 | (HMPREF9612_RS03490 or HMPREF9612_RS04785) or HMPREF9612_RS03335 or (HMPREF9612_RS10980 or HMPREF9612_RS10975) or (HMPREF9612_RS10975 or HMPREF9612_RS10980) | -
Hydrolysis of Glycyl-L-glutamine | Glycyl-L-glutamine + Water ⇌ L-glutamine + Glycine | cytosol | 3.4.11.23 | (HMPREF9612_RS03490 or HMPREF9612_RS04785) or HMPREF9612_RS03335 or (HMPREF9612_RS10975 or HMPREF9612_RS10980) or (HMPREF9612_RS10980 or HMPREF9612_RS10975) | -
Hydrolysis of Glycyl-L-glutamate | Glycyl-L-glutamate + Water ⇌ L-glutamate + Glycine | cytosol | 3.4.11.23 | (HMPREF9612_RS03490 or HMPREF9612_RS04785) or HMPREF9612_RS03335 or (HMPREF9612_RS10980 or HMPREF9612_RS10975) or (HMPREF9612_RS10980 or HMPREF9612_RS10975) | -
Hydrolysis of Glycylleucine | Glycylleucine + Water ⇌ Glycine + L-leucine | cytosol | 3.4.11.2 | (HMPREF9612_RS04785 or HMPREF9612_RS03490) or HMPREF9612_RS03335 or (HMPREF9612_RS10975 or HMPREF9612_RS10980) or (HMPREF9612_RS10975 or HMPREF9612_RS10980) | -
Hydrolysis of Glycylphenylalanine | Glycylphenylalanine + Water ⇌ Glycine + L-phenylalanine | cytosol | 3.4.11.2 | (HMPREF9612_RS04785 or HMPREF9612_RS03490) or HMPREF9612_RS03335 or (HMPREF9612_RS10980 or HMPREF9612_RS10975) or (HMPREF9612_RS10980 or HMPREF9612_RS10975) | -
Hydrolysis of Prolylglycine | Glycylproline + Water ⇌ Glycine + L-proline | cytosol | 3.4.13.18 | (HMPREF9612_RS03490 or HMPREF9612_RS04785) or HMPREF9612_RS03335 or (HMPREF9612_RS10975 or HMPREF9612_RS10980) or (HMPREF9612_RS10980 or HMPREF9612_RS10975) | -
Hydrolysis of Glycyl-L-tyrosine | Glycyl-L-tyrosine + Water ⇌ Glycine + L-tyrosine | cytosol | 3.4.11.23 | (HMPREF9612_RS04785 or HMPREF9612_RS03490) or HMPREF9612_RS03335 or (HMPREF9612_RS10975 or HMPREF9612_RS10980) or (HMPREF9612_RS10980 or HMPREF9612_RS10975) | -
Gly-Cys aminopeptidase | Gly-Cys + Water → L-cysteine + Glycine | cytosol | - | (HMPREF9612_RS04785 or HMPREF9612_RS03490) or HMPREF9612_RS03335 or (HMPREF9612_RS10980 or HMPREF9612_RS10975) or (HMPREF9612_RS10980 or HMPREF9612_RS10975) | -